Folate metabolism in Bacillus cereus BAG5O 1
Subsystem of AGORA2 Bacillus cereus BAG5O 1, a genome-scale metabolic model of Bacillus cereus BAG5O 1, version 2.01. It holds 29 reactions and 41 genes.

1. 4-amino-4-deoxychorismate synthase (ADCS), EC 2.6.1.85
   chorismate + L-glutamine => 4-amino-4-deoxychorismate + L-glutamate  (cytosol)
   Genes: 1053188.3.4791_22.peg or 1053188.3.4792_21.peg
   MetaNetX MNXR30623

2. 4-aminobenzoate synthase (ADCL), EC 4.1.3.38
   4-amino-4-deoxychorismate => 4-Aminobenzoate + proton + Pyruvate  (cytosol)
   Genes: 1053188.3.4793.peg
   MetaNetX MNXR467

3. dihydropteroate synthase (DHPS), EC 2.5.1.15
   2-Amino-4-hydroxy-6-hydroxymethyl-7,8-dihydropteridine + 4-Aminobenzoate => Dihydropteroate + Water  (cytosol)
   Genes: (WP_002104269.1 or IEC_RS23540) or WP_000664599.1
   MetaNetX MNXR1587

4. dihydrofolate synthase (DHFS), EC 6.3.2.12
   ATP + Dihydropteroate + L-glutamate => ADP + 7,8-Dihydrofolate + proton + hydrogenphosphate  (cytosol)
   Genes: 1053188.3.3729_11_19.peg
   MetaNetX MNXR32670

5. dihydrofolate reductase (DHFOR2), EC 1.5.1.3
   7,8-Dihydrofolate + Nicotinamide adenine dinucleotide phosphate <=> Folate + Nicotinamide adenine dinucleotide phosphate - reduced  (cytosol)
   Genes: IEC_RS07180 or IEC_RS28205 or IEC_RS26305 or WP_000637202.1
   MetaNetX MNXR2269

6. Dihydrofolate Reductase (DHFR), EC 1.5.1.3
   7,8-Dihydrofolate + proton + Nicotinamide adenine dinucleotide phosphate - reduced <=> Nicotinamide adenine dinucleotide phosphate + 5,6,7,8-Tetrahydrofolate  (cytosol)
   Genes: 1053188.3.1455_12.peg or 1053188.3.4794_16.peg or 1053188.3.5307_12.peg or 1053188.3.5720_12.peg
   Rhea 15012; KEGG R00939; MetaNetX MNXR97401

7. 5-Formyltetrahydrofolate:L-glutamate N-formiminotransferase (5MTHFGLUNFT)
   5-formyltetrahydrofolate(2-) + L-glutamate <=> proton + N-Formyl-L-glutamate + 5,6,7,8-Tetrahydrofolate  (cytosol)
   Genes: IEC_RS14860 or WP_000598801.1

8. TetrahydrofolateL-glutamate gamma-ligase (ADP-forming) (FPGS_tm), EC 6.3.2.17
   ATP + L-glutamate + 5,6,7,8-Tetrahydrofolate => ADP + proton + hydrogenphosphate + Tetrahydrofolyl-[Glu](2)  (cytosol)
   Genes: 1053188.3.3729_11_19.peg
   MetaNetX MNXR82872

9. Formate-Tetrahydrofolate Ligase (FTHFL), EC 6.3.2.17
   ATP + Formate + 5,6,7,8-Tetrahydrofolate => 10-Formyltetrahydrofolate + ADP + hydrogenphosphate  (cytosol)
   Genes: WP_033658414.1 or IEC_RS06450
   MetaNetX MNXR2319

10. Folylpolyglutamate Synthetase (10Fthf) (FPGS7), EC 6.3.2.17
   10-Formyltetrahydrofolate + ATP + 4 L-glutamate => 10-formyltetrahydrofolate-[Glu](5) + ADP + 3 Water + proton + hydrogenphosphate  (cytosol)
   Genes: IEC_RS18150 and IEC_RS18150
   MetaNetX MNXR81305

11. Methenyltetrahydrofolate Cyclohydrolase (MTHFC), EC 3.5.4.9
   Water + 5,10-Methenyltetrahydrofolate <=> 10-Formyltetrahydrofolate + proton  (cytosol)
   Genes: (WP_033658414.1 or IEC_RS06450) or (IEC_RS16780 and IEC_RS16780)
   Rhea 23703; KEGG R01655; MetaNetX MNXR101748

12. Glutamate formiminotransferase (EC 2.1.2.5) @ Glutamate formyltransferase (GLUFORT)
   5-Formiminotetrahydrofolate + L-glutamate <=> N-Formimidoyl-L-glutamate + proton + 5,6,7,8-Tetrahydrofolate  (cytosol)
   Genes: IEC_RS14860 or WP_000598801.1
   MetaNetX MNXR32839

13. Glycine Cleavage System (GLYCL), EC 2.1.2.10
   Glycine + Nicotinamide adenine dinucleotide + 5,6,7,8-Tetrahydrofolate => Carbon dioxide + 5,10-Methylenetetrahydrofolate + Nicotinamide adenine dinucleotide - reduced + Ammonium  (cytosol)
   Genes: IEC_RS24725 or WP_000088570.1
   MetaNetX MNXR83036

14. methylenetetrahydrofolate reductase NADPH2 (METFR), EC 1.5.1.20
   5-Methyltetrahydrofolate + Nicotinamide adenine dinucleotide phosphate <=> 2 proton + 5,10-Methylenetetrahydrofolate + Nicotinamide adenine dinucleotide phosphate - reduced  (cytosol)
   Genes: IEC_RS17150
   MetaNetX MNXR3645

15. Methylenetetrahydrofolate Dehydrogenase (NADP) (MTHFD), EC 1.5.1.5
   5,10-Methylenetetrahydrofolate + Nicotinamide adenine dinucleotide phosphate <=> 5,10-Methenyltetrahydrofolate + Nicotinamide adenine dinucleotide phosphate - reduced  (cytosol)
   Genes: IEC_RS16780 and IEC_RS16780
   Rhea 22815; KEGG R01220; MetaNetX MNXR101749

16. aminomethyltransferase (FOMETR)
   5-formyltetrahydrofolate(2-) + proton <=> Water + 5,10-Methenyltetrahydrofolate  (cytosol)
   Genes: WP_000088570.1 or IEC_RS24725
   MetaNetX MNXR2272

17. rxn03005 (THFHL)
   N2-Formyl-N1-(5-phospho-D-ribosyl)glycinamide + 2 proton + 5,6,7,8-Tetrahydrofolate <=> N1-(5-Phospho-D-ribosyl)glycinamide + Water + 5,10-Methenyltetrahydrofolate  (cytosol)
   Genes: WP_000088570.1 or IEC_RS24725

18. dihydropteroate synthase (FOLD3), EC 2.5.1.15
   2-Amino-4-hydroxy-6-hydroxymethyl-7,8-dihydropteridine diphosphate + 4-Aminobenzoate => Dihydropteroate + Diphosphate  (cytosol)
   Genes: 1053188.3.4794_16.peg
   MetaNetX MNXR69004

19. alkaline phosphatase (Dihydroneopterin) (AKP1), EC 3.1.3.1
   7,8-dihydroneopterin 3-triphosphate(4-) + 3 Water => Dihydroneopterin + 2 proton + 3 hydrogenphosphate  (cytosol)
   Genes: WP_000418929.1 or WP_000434869.1 or WP_000435005.1 or IEC_RS17605 or WP_000085634.1 or WP_000714919.1 or WP_000455364.1
   MetaNetX MNXR603

20. dihydroneopterin aldolase (DHNPA), EC 4.1.2.25
   Dihydroneopterin => 2-Amino-4-hydroxy-6-hydroxymethyl-7,8-dihydropteridine + glycolaldehyde  (cytosol)
   Genes: 1053188.3.4795_7.peg
   MetaNetX MNXR1567

21. 2-amino-4-hydroxy-6-hydroxymethyldihydropteridine diphosphokinase (HPPK), EC 2.7.6.3
   2-Amino-4-hydroxy-6-hydroxymethyl-7,8-dihydropteridine + ATP => 2-Amino-4-hydroxy-6-hydroxymethyl-7,8-dihydropteridine diphosphate + AMP + proton  (cytosol)
   Genes: 1053188.3.4796.peg
   MetaNetX MNXR55638

22. Meso-diaminopimelate D-dehydrogenase (DAPMDH), EC 1.4.1.16
   meso-2,6-Diaminoheptanedioate + Water + Nicotinamide adenine dinucleotide phosphate <=> proton + L-2-Amino-6-oxopimelate + Nicotinamide adenine dinucleotide phosphate - reduced + Ammonium  (cytosol)
   Genes: 1053188.3.665.peg
   MetaNetX MNXR93769

23. Dihydroneopterin triphosphate pyrophosphatase (DNTPPA), EC 3.6.1.-
   7,8-dihydroneopterin 3-triphosphate(4-) + Water => Dihydroneopterin monophosphate + proton + Diphosphate  (cytosol)
   MetaNetX MNXR1717

24. Dihydroneopterin monophosphate dephosphorylase (DNMPPA), EC 3.6.1.-
   Dihydroneopterin monophosphate + Water => Dihydroneopterin + hydrogenphosphate  (cytosol)
   MetaNetX MNXR1716

25. 5-Formethyltetrahydrofolate Cyclo-Ligase (FTHFCL), EC 6.3.3.2
   5-formyltetrahydrofolate(2-) + ATP => ADP + 5,10-Methenyltetrahydrofolate + hydrogenphosphate  (cytosol)
   Genes: IEC_RS17205 or WP_002044836.1 or WP_000656841.1
   Rhea 10491; KEGG R02301; MetaNetX MNXR99668

26. GTP 7, 8-8, 9-Dihydrolase (r0120), EC 3.5.4.16
   GTP + Water => Formamidopyrimidine nucleoside triphosphate  (cytosol)
   Genes: (IEC_RS26800 or IEC_RS03780) or (WP_000437102.1 or IEC_RS10865)
   MetaNetX MNXR2834

27. Formamidopyrimidine Nucleoside Triphosphate 7, 8-8, 9-Dihydrolase (r0775), EC 3.5.4.16
   Formamidopyrimidine nucleoside triphosphate + Water => 2,5-Diaminopyrimidine nucleoside triphosphate + Formate + proton  (cytosol)
   Genes: (IEC_RS03780 or IEC_RS26800) or (WP_000437102.1 or IEC_RS10865)
   MetaNetX MNXR85297

28. GTP 7, 8-8, 9-Dihydrolase (r0777), EC 3.5.4.16
   2,5-Diaminopyrimidine nucleoside triphosphate => 2,5-Diamino-6-(5-triphosphoryl-3,4-trihydroxy-2-oxopentyl)- amino-4-oxopyrimidine  (cytosol)
   Genes: (IEC_RS26800 or IEC_RS03780) or (WP_000437102.1 or IEC_RS10865)
   MetaNetX MNXR74388

29. 2-Amino-4-Hydroxy-6- (Erythro-1, 2, 3-Trihydroxypropyl) Dihydropteridine Triphosphate 7, 8-8, 9-Dihydrolase (r0708), EC 3.5.4.16
   7,8-dihydroneopterin 3-triphosphate(4-) + Water => 2,5-Diamino-6-(5-triphosphoryl-3,4-trihydroxy-2-oxopentyl)- amino-4-oxopyrimidine  (cytosol)
   Genes: (IEC_RS26800 or IEC_RS03780) or (IEC_RS10865 or WP_000437102.1)
   MetaNetX MNXR74304